Reactions with no subsystem in Sutterella wadsworthensis HGA0223
Subsystem of EMBL GEMs Sutterella wadsworthensis HGA0223, a genome-scale metabolic model of Sutterella wadsworthensis HGA0223. It holds 9 reactions and 7 genes.

- 2 S-Adenosyl-L-methionine + Coproporphyrinogen III + 2 NADPH + 2 Ferredoxin (oxidized form 4:2) -> 2 CO2 + 2 5'-Deoxyadenosine + 2 H+ + 2 L-Methionine + 2 NADP+ + Protoporphyrinogen IX + 2 Ferredoxin (reduced form 4:2) in the cytosol. Oxygen Independent coproporphyrinogen-III oxidase, encoded by WP_051123277.1.
- 0.000215957 10-Formyltetrahydrofolate + 0.497466 L-Alanine + 0.000215957 S-Adenosyl-L-methionine + 0.286451 L-Arginine + 0.233442 L-Asparagine + 0.233442 L-Aspartate + 52.4155 ATP + 0.00504062 Calcium + 0.00504062 Chloride + 0.000557809 CoA + 9.68419e-05 Co2+ + 0.129292 CTP + 0.000686609 Cu2+ + 0.0886878 L-Cysteine + 0.0253397 DATP + 0.0261638 DCTP + 0.0261638 DGTP + 0.0253397 DTTP + 0.000215957 FAD + 0.00650293 Fe2+ + 0.00756142 Fe3+ + 0.254849 L-Glutamine + 0.254849 L-Glutamate + 0.59329 Glycine + 0.208303 GTP + 47.0666 H2O + 0.0917461 L-Histidine + 0.281354 L-Isoleucine + 0.189029 Potassium + 0.436303 L-Leucine + 0.332324 L-Lysine + 0.148832 L-Methionine + 0.00840103 Magnesium + 0.000215957 5,10-Methylenetetrahydrofolate + 0.000669178 Mn2+ + 9.68419e-05 Menaquinol 8 + 0.00177318 NAD+ + 0.000432883 NADP+ + 0.179414 L-Phenylalanine + 0.214074 L-Proline + 0.000215957 Pyridoxal 5'-phosphate + 0.000215957 Riboflavin + 0.208977 L-Serine + 0.004201 Sulfate + 0.000215957 5,6,7,8-Tetrahydrofolate + 0.000215957 Thiamine diphosphate + 0.245675 L-Threonine + 0.0550478 L-Tryptophan + 0.133541 L-Tyrosine + 0.0968419 Undecaprenyl-diphospho-N-acetylmuramoyl-(N-acetylglucosamine)-L-ala-D-glu-meso-2,6-diaminopimeloyl-D-ala-D-ala + 0.139553 UTP + 0.409798 L-Valine + 0.000330231 Zinc -> 52.2462 ADP + 52.2462 H+ + 52.242 Phosphate + 0.749462 Diphosphate in the cytosol. Biomass reaction, no gene assigned.
- L-Homocysteine + L-Serine -> H2O + L Cystathionine in the cytosol. Cystathionine b synthase, no gene assigned.
- H2O + L Cystathionine -> 2-Oxobutanoate + L-Cysteine + Ammonium in the cytosol. Cystathionine g lyase, encoded by I6J16_RS04615.
- 2 Reduced glutathione + S-Sulfo-L-cysteine <-> L-Cysteine + Oxidized glutathione + H+ + Sulfite in the cytosol. SCYSSL, no gene assigned.
- H+ + NADPH + Flavodoxin (oxidized) - obsolete -> NADP+ + Flavodoxin (reduced) - obsolete in the cytosol. Flavodoxin reductase (NADPH) (EC 1.19.1.1, 1.19.1.), encoded by (I6J16_RS11835 and WP_081636804.1) or (WP_016474678.1 and WP_081636804.1).
- 4-Hydroxy-2-oxopentanoate -> Acetaldehyde + Pyruvate in the cytosol. HOPNTAL3 (EC 4.1.3.39), no gene assigned.
- 3-Phospho-D-glycerate <-> D-Glycerate 2-phosphate in the cytosol. Phosphoglycerate mutase (EC 5.4.2.12), encoded by WP_016474608.1.
- L-Glutamate + N-Succinyl-2-L-amino-6-oxoheptanedioate -> 2-Oxoglutarate + N-Succinyl-LL-2,6-diaminoheptanedioate in the cytosol. Succinyldiaminopimelate transaminase (EC 2.6.1.17), encoded by WP_016474158.1.